One subsystem of Escherichia_coli_O157:H7_str._Sakai_Metacyc (JunGeng/Microbiota-D3), a genome-scale metabolic model of Escherichia coli O157:H7 str. Sakai: 4 reactions and 1 gene.

1. 12alpha-hydroxy-3-oxochol-4,6-dien-24-oyl-CoA 6-reductase, EC 1.3.1.114
   12alpha-hydroxy-3-oxochol-4,6-dien-24-oyl-CoA + NADH + H+ => 12alpha-hydroxy-3-oxochol-4-en-24-oyl-CoA + NAD+  (system)
   Genes: yhiN

2. 12alpha-hydroxy-3-oxochol-4-en-24-oyl-CoA 4-reductase, EC 1.3.1.114
   12alpha-hydroxy-3-oxochol-4-en-24-oyl-CoA + NADH + H+ => 12alpha-hydroxy-3-oxocholan-24-oyl-CoA + NAD+  (system)
   Genes: yhiN

3. 3-oxochol-4,6-dien-24-oyl-CoA 6-reductase, EC 1.3.1.114
   3-oxochol-4,6-dien-24-oyl-CoA + NADH + H+ => 3-oxochol-4-en-24-oyl-CoA + NAD+  (system)
   Genes: yhiN

4. 3-oxochol-4-en-24-oyl-CoA 4-reductase, EC 1.3.1.114
   3-oxochol-4-en-24-oyl-CoA + NADH + H+ => 3-oxocholan-24-oyl-CoA + NAD+  (system)
   Genes: yhiN

Subsystem: bile acids degradation